One subsystem of AGORA2 Staphylococcus aureus subsp aureus 06BA18369, a genome-scale metabolic model of Staphylococcus aureus subsp aureus 06BA18369, version 2.01: 177 reactions and 143 genes (part 2 of 2).

85. Glycyl-L-methionine transport via ABC system
   ATP [cytosol] + Glycyl-L-methionine [extracellular space] + Water [cytosol] => ADP [cytosol] + Glycyl-L-methionine [cytosol] + proton [cytosol] + hydrogenphosphate [cytosol]
   Genes: (B318_RS0105270 or B318_RS0105250) or (B318_RS0105280 or B318_RS0105240) or (B318_RS0105265 or B318_RS0105245) or B318_RS0113405 or (B318_RS0105260 or B318_RS0105255 or B318_RS0101470)

86. Glycyl-L-phenylalanine transport via ABC system
   ATP [cytosol] + Glycylphenylalanine [extracellular space] + Water [cytosol] => ADP [cytosol] + Glycylphenylalanine [cytosol] + proton [cytosol] + hydrogenphosphate [cytosol]
   Genes: (B318_RS0105270 or B318_RS0105250) or (B318_RS0105280 or B318_RS0105240) or (B318_RS0105265 or B318_RS0105245) or B318_RS0113405 or (B318_RS0101470 or B318_RS0105255 or B318_RS0105260)

87. Glycyl-L-proline transport via ABC system
   ATP [cytosol] + Glycylproline [extracellular space] + Water [cytosol] => ADP [cytosol] + Glycylproline [cytosol] + proton [cytosol] + hydrogenphosphate [cytosol]
   Genes: (B318_RS0105270 or B318_RS0105250) or (B318_RS0105240 or B318_RS0105280) or (B318_RS0105265 or B318_RS0105245) or B318_RS0113405 or (B318_RS0105260 or B318_RS0105255 or B318_RS0101470)

88. Glycyl-L-tyrosine transport via ABC system
   ATP [cytosol] + Glycyl-L-tyrosine [extracellular space] + Water [cytosol] => ADP [cytosol] + Glycyl-L-tyrosine [cytosol] + proton [cytosol] + hydrogenphosphate [cytosol]
   Genes: (B318_RS0105250 or B318_RS0105270) or (B318_RS0105240 or B318_RS0105280) or (B318_RS0105245 or B318_RS0105265) or B318_RS0113405 or (B318_RS0101470 or B318_RS0105260 or B318_RS0105255)

89. Glycine Reversible Transport via Proton Symport
   Glycine [extracellular space] + proton [extracellular space] <=> Glycine [cytosol] + proton [cytosol]
   Genes: 1216363.3.1695_7.peg or 1216363.3.2427_7.peg

90. H2O Transport via Diffusion
   Water [extracellular space] <=> Water [cytosol]

91. h2s transport (diffusion)
   Hydrogen sulfide [extracellular space] <=> Hydrogen sulfide [cytosol]

92. Heme transport via ABC system, EC 3.6.3.41
   ATP [cytosol] + Water [cytosol] + Protoheme [extracellular space] => ADP [cytosol] + proton [cytosol] + Protoheme [cytosol] + hydrogenphosphate [cytosol]
   Genes: B318_RS0111835 and (B318_RS0100840 or B318_RS0105500 or B318_RS0111845) and B318_RS0111840

93. Mercury (Hg+2) ABC transporter
   ATP [cytosol] + Water [cytosol] + Hg2+ [cytosol] => ADP [cytosol] + proton [cytosol] + Hg2+ [extracellular space] + hydrogenphosphate [cytosol]
   Genes: B318_RS0113900

94. Transport of L-Histidine by Y+ Transporter
   L-histidine [cytosol] <=> L-histidine [extracellular space]
   Genes: 1216363.3.2305_16.peg

95. L-isoleucine reversible transport via proton symport
   proton [extracellular space] + L-isoleucine [extracellular space] <=> proton [cytosol] + L-isoleucine [cytosol]
   Genes: B318_RS0107615 or B318_RS0101835 or B318_RS0101195

96. Inosine Transport in via Proton Symport, Reversible
   proton [extracellular space] + Inosine [extracellular space] <=> proton [cytosol] + Inosine [cytosol]
   Genes: B318_RS0103020

97. Lactose transport via PEP:Pyr PTS, EC 2.8.3.1
   Lactose [extracellular space] + Phosphoenolpyruvate [cytosol] => Lactose 6-phosphate [cytosol] + Pyruvate [cytosol]
   Genes: B318_RS0111915 or B318_RS0111920 or B318_RS0111915

98. L-leucine reversible transport via proton symport
   proton [extracellular space] + L-leucine [extracellular space] <=> proton [cytosol] + L-leucine [cytosol]
   Genes: B318_RS0101195 or B318_RS0107615 or B318_RS0101835

99. L-lysine transport out via proton antiport (cytoplasm to extracellular)
   proton [extracellular space] + L-lysine [cytosol] => proton [cytosol] + L-lysine [extracellular space]
   Genes: B318_RS0104645

100. L-Lactate Reversible Transport via Proton Symport
   proton [extracellular space] + L-lactate [extracellular space] <=> proton [cytosol] + L-lactate [cytosol]
   Genes: B318_RS0112830 or B318_RS0100815

101. na1[c]/malate symporter
   L-malate [extracellular space] + Sodium [extracellular space] <=> L-malate [cytosol] + Sodium [cytosol]
   Genes: B318_RS0100330

102. L-malate reversible transport via proton symport
   proton [extracellular space] + L-malate [extracellular space] <=> proton [cytosol] + L-malate [cytosol]
   Genes: B318_RS0100330

103. maltohexaose transport via ABC system
   ATP [cytosol] + Water [cytosol] + Maltohexaose [extracellular space] => ADP [cytosol] + proton [cytosol] + Maltohexaose [cytosol] + hydrogenphosphate [cytosol]
   Genes: B318_RS0101350 or B318_RS0101355 or B318_RS0101340 or B318_RS0101345

104. Maltotriose transport via ABC system, EC 3.6.3
   ATP [cytosol] + Water [cytosol] + maltotriose [extracellular space] => ADP [cytosol] + proton [cytosol] + maltotriose [cytosol] + hydrogenphosphate [cytosol]
   Genes: B318_RS0101340 and B318_RS0101345 and B318_RS0101350 and B318_RS0101355

105. maltose transport via ABC system, EC 3.6.3.19
   ATP [cytosol] + Water [cytosol] + Maltose [extracellular space] => ADP [cytosol] + proton [cytosol] + Maltose [cytosol] + hydrogenphosphate [cytosol]
   Genes: B318_RS0101340 or B318_RS0101340 or (B318_RS0101350 and B318_RS0101345 and B318_RS0101355)

106. maltose transport via PEP:Pyr PTS
   Maltose [extracellular space] + Phosphoenolpyruvate [cytosol] => Maltose 6-phosphate [cytosol] + Pyruvate [cytosol]
   Genes: B318_RS0105740 and unknown gene and B318_RS0101505 and B318_RS0101505

107. Mannose-6-phosphate transport via phosphate antiport
   D-Mannose 6-phosphate [extracellular space] + 2 hydrogenphosphate [cytosol] => D-Mannose 6-phosphate [cytosol] + 2 hydrogenphosphate [extracellular space]
   Genes: B318_RS0101380

108. mannose transport via ABC transporter
   ATP [cytosol] + Water [cytosol] + D-Mannose [extracellular space] => ADP [cytosol] + proton [cytosol] + D-Mannose [cytosol] + hydrogenphosphate [cytosol]

109. D-mannose transport via PEP:Pyr PTS
   D-Mannose [extracellular space] + Phosphoenolpyruvate [cytosol] => D-Mannose 6-phosphate [cytosol] + Pyruvate [cytosol]
   Genes: B318_RS0100065 and unknown gene and B318_RS0105740 and B318_RS0100065 and B318_RS0100065

110. L-methionyl-L-alanine transport via ABC system
   ATP [cytosol] + Water [cytosol] + L-methionyl-L-alanine [extracellular space] => ADP [cytosol] + proton [cytosol] + L-methionyl-L-alanine [cytosol] + hydrogenphosphate [cytosol]
   Genes: (B318_RS0105250 or B318_RS0105270) or (B318_RS0105240 or B318_RS0105280) or (B318_RS0105245 or B318_RS0105265) or B318_RS0113405 or (B318_RS0105260 or B318_RS0105255 or B318_RS0101470)

111. D-methionine transport via ABC system
   ATP [cytosol] + Water [cytosol] + D-Methionine [extracellular space] => ADP [cytosol] + proton [cytosol] + D-Methionine [cytosol] + hydrogenphosphate [cytosol]
   Genes: (B318_RS0102635 or B318_RS0104715) and unknown gene and (B318_RS0104720 or B318_RS0102640)

112. L-methionine S-oxide transport via ABC system
   ATP [cytosol] + Water [cytosol] + L-Methionine Sulfoxide [extracellular space] => ADP [cytosol] + proton [cytosol] + L-Methionine Sulfoxide [cytosol] + hydrogenphosphate [cytosol]
   Genes: unknown gene and (B318_RS0102635 or B318_RS0104715) and (B318_RS0104720 or B318_RS0102640)

113. L-methionine R-oxide transport via ABC system
   ATP [cytosol] + Water [cytosol] + L-methionine-R-sulfoxide [extracellular space] => ADP [cytosol] + proton [cytosol] + L-methionine-R-sulfoxide [cytosol] + hydrogenphosphate [cytosol]
   Genes: (B318_RS0102640 or B318_RS0104720) and unknown gene and (B318_RS0104715 or B318_RS0102635)

114. L-methionine transport via ABC system
   ATP [cytosol] + Water [cytosol] + L-methionine [extracellular space] => ADP [cytosol] + proton [cytosol] + L-methionine [cytosol] + hydrogenphosphate [cytosol]
   Genes: 1216363.3.498_23.peg or 1216363.3.53_28.peg or 1216363.3.55_26.peg or 1216363.3.872_23.peg or 1216363.3.873_24.peg

115. L-methionine reversible transport via proton symport
   proton [extracellular space] + L-methionine [extracellular space] <=> proton [cytosol] + L-methionine [cytosol]
   Genes: 1216363.3.2315.peg or 1216363.3.2316.peg

116. Menaquinone Secretion/ Uptake (Menaquinone 8)
   Menaquinone 8 [cytosol] <=> Menaquinone 8 [extracellular space]

117. mannitol transport via PEP:Pyr PTS
   D-Mannitol [extracellular space] + Phosphoenolpyruvate [cytosol] => D-Mannitol 1-phosphate [cytosol] + Pyruvate [cytosol]
   Genes: B318_RS0111710 and B318_RS0111720 and B318_RS0111710 and unknown gene and B318_RS0105740

118. manganese transport via ABC system, EC 3.6.3.35
   ATP [cytosol] + Water [cytosol] + Mn2+ [extracellular space] => ADP [cytosol] + proton [cytosol] + Mn2+ [cytosol] + hydrogenphosphate [cytosol]
   Genes: B318_RS0103595 and unknown gene and B318_RS0103605 and B318_RS0103600

119. manganese transport in via proton symport
   proton [extracellular space] + Mn2+ [extracellular space] => proton [cytosol] + Mn2+ [cytosol]
   Genes: B318_RS0105855

120. Menaquinone 7 secretion
   Menaquinone 7 [cytosol] => Menaquinone 7 [extracellular space]

121. Nicotinic acid transport by proton symport reversible
   proton [cytosol] + Nicotinate [cytosol] <=> proton [extracellular space] + Nicotinate [extracellular space]

122. sodium transport out via proton antiport
   proton [extracellular space] + Sodium [cytosol] => proton [cytosol] + Sodium [extracellular space]
   Genes: (B318_RS0105350 or B318_RS0113240 or B318_RS0103590) or (B318_RS0112490 and (B318_RS0105350 or B318_RS0113240 or B318_RS0103590))

123. Nicotinamide transport by proton symport reversible
   proton [cytosol] + Nicotinamide [cytosol] <=> proton [extracellular space] + Nicotinamide [extracellular space]

124. Transport of Ammonium ion, EC 3.2.1.18
   Ammonium [extracellular space] <=> Ammonium [cytosol]

125. nickel transport via ABC system, EC 3.6.3.24
   ATP [cytosol] + Water [cytosol] + nickel [extracellular space] => ADP [cytosol] + proton [cytosol] + nickel [cytosol] + hydrogenphosphate [cytosol]
   Genes: B318_RS0100345

126. nitrate transport in via proton symport
   proton [extracellular space] + Nitrate [extracellular space] => proton [cytosol] + Nitrate [cytosol]
   Genes: B318_RS0112940

127. nitrate transport in via nitrite antiport
   Nitrite [cytosol] + Nitrate [extracellular space] => Nitrite [extracellular space] + Nitrate [cytosol]
   Genes: 1216363.3.2378_15.peg

128. O2 transport in via diffusion
   O2 [extracellular space] => O2 [cytosol]

129. Lead (Pb+2) ABC transporter
   ATP [cytosol] + Water [cytosol] + Lead [cytosol] => ADP [cytosol] + proton [cytosol] + Lead [extracellular space] + hydrogenphosphate [cytosol]
   Genes: B318_RS0113900

130. pimelate transport via diffusion, reversible
   Pimelate [extracellular space] <=> Pimelate [cytosol]

131. phosphate transport via ABC system, EC 3.6.3.27
   ATP [cytosol] + Water [cytosol] + hydrogenphosphate [extracellular space] => ADP [cytosol] + proton [cytosol] + 2 hydrogenphosphate [cytosol]
   Genes: B318_RS0107505 and B318_RS0107500 and B318_RS0107510 and B318_RS0107515

132. PIt6b irreversible
   proton [extracellular space] + hydrogenphosphate [extracellular space] => proton [cytosol] + hydrogenphosphate [cytosol]
   Genes: B318_RS0103765

133. PIt7ir
   3 Sodium [extracellular space] + hydrogenphosphate [extracellular space] => 3 Sodium [cytosol] + hydrogenphosphate [cytosol]
   Genes: B318_RS0100790

134. Pantothenate sodium symporter
   Sodium [extracellular space] + (R)-Pantothenate [extracellular space] => Sodium [cytosol] + (R)-Pantothenate [cytosol]
   Genes: 1216363.3.1896_1.peg

135. Diphosphate export via proton symport
   proton [cytosol] + Diphosphate [cytosol] => proton [extracellular space] + Diphosphate [extracellular space]
   Genes: B318_RS0103765

136. Transport of Proline via Pat4
   L-proline [extracellular space] <=> L-proline [cytosol]
   Genes: B318_RS0103300

137. L proline transport in via proton symport
   proton [extracellular space] + L-proline [extracellular space] => proton [cytosol] + L-proline [cytosol]
   Genes: B318_RS0103300

138. Na+/Proline-L Symporter
   Sodium [extracellular space] + L-proline [extracellular space] => Sodium [cytosol] + L-proline [cytosol]
   Genes: B318_RS0110320

139. Putrescine-ABC transport, EC 3.6.3.31
   ATP [cytosol] + Water [cytosol] + Putrescine [extracellular space] => ADP [cytosol] + proton [cytosol] + hydrogenphosphate [cytosol] + Putrescine [cytosol]
   Genes: B318_RS0105825 and B318_RS0105830 and unknown gene and B318_RS0105840 and unknown gene and B318_RS0105835 and unknown gene

140. riboflavin transport in via proton symport reversible
   proton [extracellular space] + Riboflavin [extracellular space] <=> proton [cytosol] + Riboflavin [cytosol]
   Genes: B318_RS0108045

141. salicin transport via PEP:Pyr PTS
   Phosphoenolpyruvate [cytosol] + Salicin [extracellular space] => Pyruvate [cytosol] + Salicin 6-phosphate [cytosol]
   Genes: unknown genes and B318_RS0105740

142. D sorbitol transport via PEPPyr PTS
   Phosphoenolpyruvate [cytosol] + D-glucitol [extracellular space] => Pyruvate [cytosol] + D-Sorbitol 6-phosphate [cytosol]
   Genes: unknown gene and B318_RS0105740 and unknown genes

143. L-serine reversible transport via proton symport
   proton [extracellular space] + L-serine [extracellular space] <=> proton [cytosol] + L-serine [cytosol]
   Genes: B318_RS0109135 or B318_RS0113235

144. Siroheme transport via ABC system
   ATP [cytosol] + Water [cytosol] + Siroheme [extracellular space] => ADP [cytosol] + proton [cytosol] + hydrogenphosphate [cytosol] + Siroheme [cytosol]

145. sulfate transport in via proton symport
   proton [extracellular space] + sulfate [extracellular space] <=> proton [cytosol] + sulfate [cytosol]

146. spermidine transport via ABC system, EC 3.6.3.31
   ATP [cytosol] + Water [cytosol] + Spermidine [extracellular space] => ADP [cytosol] + proton [cytosol] + hydrogenphosphate [cytosol] + Spermidine [cytosol]
   Genes: B318_RS0105825 and unknown gene and B318_RS0105840 and B318_RS0105830 and unknown gene and B318_RS0105835 and unknown gene

147. succinate transport via proton symport
   proton [extracellular space] + Succinate [extracellular space] <=> proton [cytosol] + Succinate [cytosol]

148. sucrose transport via PEP:Pyr PTS, EC 2.7.1.69
   Phosphoenolpyruvate [cytosol] + Sucrose [extracellular space] => Pyruvate [cytosol] + Sucrose 6-phosphate [cytosol]
   Genes: unknown gene and B318_RS0105740 and B318_RS0112895 and B318_RS0112895

149. Thymidine Transport in via Proton Symport Reversible
   proton [extracellular space] + Thymidine [extracellular space] <=> proton [cytosol] + Thymidine [cytosol]
   Genes: B318_RS0103020

150. thiamine transport via ABC system
   ATP [cytosol] + Water [cytosol] + Thiamin [extracellular space] => ADP [cytosol] + proton [cytosol] + hydrogenphosphate [cytosol] + Thiamin [cytosol]

151. Thiamine Transprot (Passive - Red Blood Cell)
   Thiamin [extracellular space] <=> Thiamin [cytosol]

152. Trimethylamine N-oxide transport via proton symport, reversible
   proton [extracellular space] + Trimethylamine N-oxide [extracellular space] <=> proton [cytosol] + Trimethylamine N-oxide [cytosol]

153. Trimethylamine transport via proton symport, reversible
   proton [extracellular space] + trimethylamine [extracellular space] <=> proton [cytosol] + trimethylamine [cytosol]

154. trehalose transport via PEP:Pyr PTS, EC 2.7.1.69
   Phosphoenolpyruvate [cytosol] + Trehalose [extracellular space] => Pyruvate [cytosol] + alpha,alpha-Trehalose 6-phosphate [cytosol]
   Genes: B318_RS0102695 and B318_RS0102695 and unknown gene and B318_RS0105740

155. uracil transport in via proton symport
   proton [extracellular space] + uracil [extracellular space] => proton [cytosol] + uracil [cytosol]
   Genes: B318_RS0106475

156. Urea Transport via Facilitate Diffusion
   Urea [extracellular space] <=> Urea [cytosol]
   Genes: B318_RS0112415

157. Uridine Transport in via Proton Symport Reversible
   proton [extracellular space] + Uridine [extracellular space] <=> proton [cytosol] + Uridine [cytosol]
   Genes: B318_RS0103020

158. L-valine reversible transport via proton symport
   proton [extracellular space] + L-valine [extracellular space] <=> proton [cytosol] + L-valine [cytosol]
   Genes: B318_RS0101195 or B318_RS0107615 or B318_RS0101835

159. xanthine transport in via proton symport
   proton [extracellular space] + Xanthine [extracellular space] => proton [cytosol] + Xanthine [cytosol]
   Genes: 1216363.3.449.peg

160. zinc transport via ABC system, EC 3.6.3.5
   ATP [cytosol] + Water [cytosol] + Zinc [extracellular space] => ADP [cytosol] + proton [cytosol] + hydrogenphosphate [cytosol] + Zinc [cytosol]
   Genes: unknown gene and B318_RS0108425 and B318_RS0108430

161. Major Facilitator (Mfs) Tcdb:2.A.18.6.3
   L-glutamate [extracellular space] + Sodium [extracellular space] => L-glutamate [cytosol] + Sodium [cytosol]
   Genes: B318_RS0112720

162. Free Diffusion
   formaldehyde [extracellular space] <=> formaldehyde [cytosol]

163. Major Facilitator(MFS) TCDB:2.A.1.14.6
   Chloride [extracellular space] <=> Chloride [cytosol]

164. Adenosylcobalamin transport via ABC system
   Adenosylcobalamin [extracellular space] + ATP [cytosol] + Water [cytosol] => Adenosylcobalamin [cytosol] + ADP [cytosol] + proton [cytosol] + hydrogenphosphate [cytosol]
   Genes: 1216363.3.2167_55.peg or 1216363.3.648_55.peg

165. Release of B12 by SIMPle Diffusion
   Adenosylcobalamin [cytosol] => Adenosylcobalamin [extracellular space]

166. Cob(1)alamin transport via ABC system, EC 3.6.3.33
   ATP [cytosol] + Cob(I)alamin [extracellular space] + Water [cytosol] => ADP [cytosol] + Cob(I)alamin [cytosol] + proton [cytosol] + hydrogenphosphate [cytosol]

167. Cobalamin secretion
   Cob(I)alamin [cytosol] => Cob(I)alamin [extracellular space]

168. Copper transport via ABC system, EC 3.6.3.4
   ATP [cytosol] + Cu2+ [extracellular space] + Water [cytosol] => ADP [cytosol] + Cu2+ [cytosol] + proton [cytosol] + hydrogenphosphate [cytosol]
   Genes: B318_RS0113900

169. Copper export via ATPase, EC 3.6.3, 3.6.3.4
   ATP [cytosol] + Cu2+ [cytosol] + Water [cytosol] => ADP [cytosol] + Cu2+ [extracellular space] + proton [cytosol] + hydrogenphosphate [cytosol]
   Genes: B318_RS0113900

170. H+/K+ Gastric/Non-Gastric P-ATPase And ABC ATPase, EC 3.6.3.10, 3.6.3.12
   ATP [cytosol] + Water [cytosol] + potassium [extracellular space] => ADP [cytosol] + proton [extracellular space] + potassium [cytosol] + hydrogenphosphate [cytosol]
   Genes: B318_RS0111295 or B318_RS0111300 or B318_RS0111290

171. potassium transport via uniport reversible (facilitated diffusion)
   potassium [extracellular space] <=> potassium [cytosol]

172. potassium proton antiporter irreversible
   proton [extracellular space] + potassium [cytosol] => proton [cytosol] + potassium [extracellular space]
   Genes: B318_RS0105760 or B318_RS0105765

173. ammonium transport out via K+ antiport
   potassium [cytosol] + Ammonium [extracellular space] => potassium [extracellular space] + Ammonium [cytosol]
   Genes: B318_RS0111095

174. magnesium transport via ABC system, EC 3.6.3.2
   ATP [cytosol] + Water [cytosol] + magnesium [extracellular space] => ADP [cytosol] + proton [cytosol] + magnesium [cytosol] + hydrogenphosphate [cytosol]

175. magnesium transport in/out via permease (no H+)
   magnesium [cytosol] <=> magnesium [extracellular space]
   Genes: B318_RS0112730 or B318_RS0112890

176. D-ribose transport out via ABC system
   ATP [cytosol] + Water [cytosol] + D-ribose [cytosol] => ADP [cytosol] + proton [cytosol] + hydrogenphosphate [cytosol] + D-ribose [extracellular space]
   Genes: unknown genes and B318_RS0101655

177. D-ribose transport via ABC system, EC 3.6.3.17
   ATP [cytosol] + Water [cytosol] + D-ribose [extracellular space] => ADP [cytosol] + proton [cytosol] + hydrogenphosphate [cytosol] + D-ribose [cytosol]
   Genes: unknown genes and B318_RS0101655) or B318_RS0101660

Subsystem: Transport, extracellular